Organism: Escherichia coli
Category: Metabolic

Summary:
Phospholipids are membrane components in E. coli. The major phospholipids of E. coli are phosphatidylethanolamine, phosphatidylglycerol and cardiolipin. All phospholipids contain sn-glycerol-3-phosphate esterified with fatty acids at the sn-1 and sn-2 positions. The reaction starts from a glycerone phosphate (dihydroxyacetone phosphate) produced in glycolysis. The glycerone phosphate is transformed to a sn-glycerol 3-phosphate (glycerol 3 phosphate) by NADPH driven glycerol-3-phosphate dehydrogenase. Sn-glycerol 3-phosphate is transformed to a 1-acyl-sn-glycerol 3-phosphate(1-oleyl-2-lyso-phosphatidate , 1-palmitoylglycerol 3-phosphate , 1-stearoyl-sn-glycerol 3-phosphate). This can be achieve by a sn-glycerol-3-phosphate 1-0-acyltransferase that interacts either with a long-chain acyl-CoA or with an acyl-[acp]. The 1-acyl-sn-glycerol 3-phosphate is transformed into a 1,2-diacyl-sn-glycerol 3-phosphate through a 1-acylglycerol-3-phosphate O-acyltransferase. This compound is then converted into a CPD-diacylglycerol through a CTP (phosphatidate cytididyltransferase. CPD-diacylglycerol can be transformed either to a L-1-phosphatidylserine or a L-1-phosphatidylglycerol-phosphate through a phosphatidylserine synthase or a phosphatidylglycerophosphate synthase respectively. The L-1-phosphatidylserine transforms into L-1-phosphatidylethanolamine through a phosphatidylserine decarboxylase, o the other hand L-1-phosphatidylglycerol-phosphate gets transformed into a L-1-phosphatidyl-glycerol through a phosphatidylglycerophosphatase. These 2 products combines produce a cardiolipin and a ethanolamine. The L-1 phosphatidyl-glycerol can also interact with cardiolipin synthase resulting in a glycerol and a cardiolipin.

References:
PMID 26443744

Pathway: Phospholipid Biosynthesis CL(14:1(9Z)/15:1(9Z)/15:1(11Z)/22:1(11Z)) (PW760175)